Glutamicibacter_sp_S15_bc15_testmultiplegenomes (TheMEMOLab/SalmonMicrobialGenomeAtlas_SMGA): Ubiquinone and other terpenoid-quinone biosynthesis
Organism: an organism or community that the file does not name
15 reactions and 11 genes.
The model file names no subsystems; reactions are grouped by the subsystem or pathway that their identifiers have in BiGG, VMH, KEGG or MetaCyc, so a group may be only a fragment of its pathway.

1. L tyrosine 2 oxoglutarate aminotransferase (R_rxn00527), EC 2.6.1.1, 2.6.1.5, 2.6.1.57
   2-Oxoglutarate + L-Tyrosine <-> L-Glutamate + 3-(4-Hydroxyphenyl)pyruvate  (cytosol)
   Genes: (Glutamicibacter_sp._S15_bc15__testmultiplegenomes.RAST.CDS.2168 or Glutamicibacter_sp._S15_bc15__testmultiplegenomes.RAST.CDS.3257 or Glutamicibacter_sp._S15_bc15__testmultiplegenomes.RAST.CDS.2356) or (Glutamicibacter_sp._S15_bc15__testmultiplegenomes.RAST.CDS.3818 or Glutamicibacter_sp._S15_bc15__testmultiplegenomes.RAST.CDS.2664)

2. chorismate pyruvate lyase 4 hydroxybenzoate forming (R_rxn00966), EC 4.1.3.40
   Chorismate -> Pyruvate + 4-Hydroxybenzoate  (cytosol)
   Genes: unknown gene

3. all trans octaprenyl diphosphate 4 hydroxybenzoate 3 octaprenyltransferase (R_rxn03893), EC 2.5.1.-, 2.5.1.39
   4-Hydroxybenzoate + All-trans-Octaprenyl diphosphate -> H+ + Diphosphate + 3-Octaprenyl-4-hydroxybenzoate  (cytosol)
   Genes: unknown gene

4. 3 octaprenyl 4 hydroxybenzoate carboxy lyase (R_rxn03393), EC 4.1.1.-
   H+ + 3-Octaprenyl-4-hydroxybenzoate -> CO2 + 2-Octaprenylphenol  (cytosol)
   Genes: unknown gene

5. chorismate hydroxymutase (R_rxn01258), EC 5.4.4.2, 5.4.99.6
   Chorismate <-> Isochorismate  (cytosol)
   Genes: Glutamicibacter_sp._S15_bc15__testmultiplegenomes.RAST.CDS.3303 or Glutamicibacter_sp._S15_bc15__testmultiplegenomes.RAST.CDS.3303

6. 2 succinyl 5 enolpyruvyl 6 hydroxy 3 cyclohexene 1 carboxylate synthase (R_rxn11702), EC 2.2.1.9
   H+ + 2-Oxoglutarate + Isochorismate -> CO2 + 2s5epchc  (cytosol)
   Genes: Glutamicibacter_sp._S15_bc15__testmultiplegenomes.RAST.CDS.3307

7. 2 succinyl 6 hydroxy 2 4 cyclohexadiene 1 carboxylate synthase (R_rxn11703), EC 4.2.99.20
   2s5epchc -> Pyruvate + 2-Succinyl-6-hydroxy-2,4-cyclohexadiene-1-carboxylate  (cytosol)
   Genes: unknown gene

8. 1R 6R 6 hydroxy 2 succinylcyclohexa 2 4 diene 1 carboxylate hydrolyase 2 succinylbenzoate forming (R_rxn02832), EC 4.2.1.113
   2-Succinyl-6-hydroxy-2,4-cyclohexadiene-1-carboxylate -> H2O + O-Succinylbenzoate  (cytosol)
   Genes: Glutamicibacter_sp._S15_bc15__testmultiplegenomes.RAST.CDS.3309

9. O Succinylbenzoate CoA ligase AMP forming (R_rxn02831), EC 6.2.1.26
   ATP + CoA + O-Succinylbenzoate -> H+ + Diphosphate + AMP + O-Succinylbenzoyl-CoA  (cytosol)
   Genes: Glutamicibacter_sp._S15_bc15__testmultiplegenomes.RAST.CDS.3346

10. 4 2 carboxyphenyl 4 oxobutanoyl CoA dehydratase cyclizing (R_rxn05024), EC 4.1.3.36
   H+ + O-Succinylbenzoyl-CoA -> H2O + dhnacoa  (cytosol)
   Genes: Glutamicibacter_sp._S15_bc15__testmultiplegenomes.RAST.CDS.3345

11. S adenosyl L methionine 3 all trans octaprenylbenzene 1 2 diol 2 O methyltransferase (R_rxn03395), EC 2.1.1.222
   S-Adenosyl-L-methionine + 2-Octaprenyl-6-hydroxyphenol -> H+ + S-Adenosyl-L-homocysteine + 2-Octaprenyl-6-methoxyphenol  (cytosol)
   Genes: unknown gene

12. R04989 (R_rxn03396), EC 1.14.13.-
   O2 + NADPH + 2-Octaprenyl-6-methoxyphenol -> H2O + H+ + NADP+ + 2-Octaprenyl-6-methoxy-1,4-benzoquinone  (cytosol)
   Genes: unknown gene

13. R_rxn03397, EC 2.1.1.201
   S-Adenosyl-L-methionine + 2-Octaprenyl-6-methoxy-1,4-benzoquinone -> H+ + S-Adenosyl-L-homocysteine + 2-Octaprenyl-3-methyl-6-methoxy-1,4-benzoquinone  (cytosol)
   Genes: Glutamicibacter_sp._S15_bc15__testmultiplegenomes.RAST.CDS.640

14. 2 Octaprenyl 3 methyl 6 methoxy 1 4 benzoquinone NADPH2 oxygen oxidoreductase (R_rxn04139), EC 1.14.13.-
   H+ + O2 + NADPH + 2-Octaprenyl-3-methyl-6-methoxy-1,4-benzoquinone -> H2O + NADP+ + ocmhmxbq  (cytosol)
   Genes: unknown gene

15. R05614 (R_rxn11946), EC 2.1.1.64
   S-Adenosyl-L-methionine + ocmhmxbq -> H+ + S-Adenosyl-L-homocysteine + Ubiquinone-8  (cytosol)
   Genes: unknown gene